One subsystem of AGORA 1.03 Prevotella corporis DSM 18810, a genome-scale metabolic model of Prevotella corporis DSM 18810: 11 reactions and 8 genes.

1. 1-deoxy-D-xylulose 5-phosphate synthase, EC 2.2.1.7
   Glyceraldehyde 3-phosphate + H+ + pyruvate -> CO2 + 1-deoxy-D-xylulose 5-phosphate  (cytosol)
   Genes: g.207237.CDS.948

2. 1-deoxy-D-xylulose reductoisomerase, reversible
   1-deoxy-D-xylulose 5-phosphate + H+ + NADPH <-> 2-C-methyl-D-erythritol 4-phosphate + NADP+  (cytosol)
   Genes: g.207237.CDS.713

3. 2-C-methyl-D-erythritol 4-phosphate cytidylyltransferase, EC 2.7.7.60
   2-C-methyl-D-erythritol 4-phosphate + CTP + H+ -> 4-(cytidine 5-diphospho)-2-C-methyl-D-erythritol + Diphosphate  (cytosol)
   Genes: g.207237.CDS.184 or g.207237.CDS.324

4. 4-(cytidine 5-diphospho)-2-C-methyl-D-erythritol kinase, EC 2.7.1.148
   4-(cytidine 5-diphospho)-2-C-methyl-D-erythritol + ATP -> 2-phospho-4-(cytidine 5-diphospho)-2-C-methyl-D-erythritol + ADP + H+  (cytosol)
   Genes: g.207237.CDS.2027

5. 2-C-methyl-D-erythritol 2,4-cyclodiphosphate synthase, EC 4.6.1.12
   2-phospho-4-(cytidine 5-diphospho)-2-C-methyl-D-erythritol -> 2-C-methyl-D-erythritol 2,4-cyclodiphosphate + CMP  (cytosol)
   Genes: g.207237.CDS.770

6. 2C-methyl-D-erythritol 2,4 cyclodiphosphate dehydratase
   2-C-methyl-D-erythritol 2,4-cyclodiphosphate + NADH -> 1-hydroxy-2-methyl-2-(E)-butenyl 4-diphosphate + H2O + NAD+  (cytosol)
   Genes: g.207237.CDS.758

7. 1-hydroxy-2-methyl-2-(E)-butenyl 4-diphosphate reductase (dmpp), EC 1.17.1.2
   1-hydroxy-2-methyl-2-(E)-butenyl 4-diphosphate + H+ + NADH -> Dimethylallyl diphosphate + H2O + NAD+  (cytosol)
   Genes: g.207237.CDS.231

8. 4-hydroxy-3-methylbut-2-enyl diphosphate reductase (NADP), reversible
   1-hydroxy-2-methyl-2-(E)-butenyl 4-diphosphate + H+ + NADPH <-> Dimethylallyl diphosphate + H2O + NADP+  (cytosol)
   Genes: g.207237.CDS.231

9. 1-hydroxy-2-methyl-2-(E)-butenyl 4-diphosphate reductase (ipdp), EC 1.17.1.2
   1-hydroxy-2-methyl-2-(E)-butenyl 4-diphosphate + H+ + NADH -> H2O + Isopentenyl diphosphate + NAD+  (cytosol)
   Genes: g.207237.CDS.231

10. prenyl transferase
   Farnesyl diphosphate + 4 Isopentenyl diphosphate -> all-trans-Heptaprenyl diphosphate + 4 Diphosphate  (cytosol)

11. isopentenyl-diphosphateNAD(P)+ oxidoreductase
   1-hydroxy-2-methyl-2-(E)-butenyl 4-diphosphate + H+ + NADPH -> H2O + Isopentenyl diphosphate + NADP+  (cytosol)
   Genes: g.207237.CDS.231

Subsystem: Terpenoid backbone biosynthesis